One subsystem of output_orthofinder_from_ec042 (PaulineGHG/aucomana), a genome-scale metabolic model of an organism or community that the file does not name: 4 reactions and 10 genes.

1. fumarate hydratase class I, anaerobic
   (S)-malate ⇌ H2O + fumarate  (cytosol)
   Genes: (EcHS_A1686) or (EcHS_A1687) or (EcHS_A4363)

2. fumarate reductase
   a menaquinol + fumarate ⇌ a menaquinone + succinate  (cytosol)
   Genes: (EcHS_A4397) or (EcHS_A4395) or (EcHS_A4396) or (EcHS_A4398)

3. succinyl-CoA synthetase beta chain
   succinate + CoA + ATP ⇌ succinyl-CoA + ADP + phosphate  (cytosol)
   Genes: EcHS_A0775

4. NAD-dependent malic enzyme
   (S)-malate + NAD+ ⇌ oxaloacetate + NADH + H+  (cytosol)
   Genes: (EcHS_A3425) or (EcHS_A1564)

Subsystem: incomplete reductive TCA cycle